Pathway: Pinene, camphor and geraniol degradation - Pseudomonas aeruginosa YL84
KEGG pathway paeg00907
Organism: Pseudomonas aeruginosa YL84 (Prokaryotes > Bacteria > other Gammaproteobacteria > Pseudomonas)
Derived from the reference map by orthology, which does not show that the pathway is active here.
Class: Metabolism > Metabolism of terpenoids and polyketides

Reactions
- Geranoyl-CoA => 3-(4-Methylpent-3-en-1-yl)pent-2-enedioyl-CoA. ATP + Geranoyl-CoA + HCO3- <=> ADP + Orthophosphate + 3-(4-Methylpent-3-en-1-yl)pent-2-enedioyl-CoA (R03494, EC 6.4.1.5). Catalysed by geranyl-CoA carboxylase alpha subunit: AI22_22915; geranyl-CoA carboxylase beta subunit: AI22_22900.
- 3-(4-Methylpent-3-en-1-yl)pent-2-enedioyl-CoA => 3-Hydroxy-3-(4-methylpent-3-en-1-yl)glutaryl-CoA. 3-Hydroxy-3-(4-methylpent-3-en-1-yl)glutaryl-CoA <=> 3-(4-Methylpent-3-en-1-yl)pent-2-enedioyl-CoA + H2O (R03493, EC 4.2.1.57). Catalysed by isohexenylglutaconyl-CoA hydratase: AI22_22910.
- 3-Hydroxy-3-(4-methylpent-3-en-1-yl)glutaryl-CoA => 7-Methyl-3-oxo-6-octenoyl-CoA. 3-Hydroxy-3-(4-methylpent-3-en-1-yl)glutaryl-CoA <=> 7-Methyl-3-oxo-6-octenoyl-CoA + Acetate (R08090, EC 4.1.3.4). Catalysed by hydroxymethylglutaryl-CoA lyase: AI22_18135.
- 7-Methyl-3-oxo-6-octenoyl-CoA => 5-Methylhex-4-enoyl-CoA. 7-Methyl-3-oxo-6-octenoyl-CoA + CoA <=> 5-Methylhex-4-enoyl-CoA + Acetyl-CoA (R08091, EC 2.3.1.16). Catalysed by acetyl-CoA acyltransferase: fadA (AI22_23545), AI22_25855, AI22_23170.
- (2E)-5-Methylhexa-2,4-dienoyl-CoA => 3-Hydroxy-5-methylhex-4-enoyl-CoA. (2E)-5-Methylhexa-2,4-dienoyl-CoA + H2O <=> 3-Hydroxy-5-methylhex-4-enoyl-CoA (R08093, EC 4.2.1.17). Catalysed by enoyl-CoA hydratase: AI22_16110, AI22_26450; 3-hydroxyacyl-CoA dehydrogenase / enoyl-CoA hydratase / 3-hydroxybutyryl-CoA epimerase: AI22_16670; 3-hydroxyacyl-CoA dehydrogenase / enoyl-CoA hydratase / 3-hydroxybutyryl-CoA epimerase / enoyl-CoA isomerase: fadB (AI22_23550).
- 3-Hydroxy-5-methylhex-4-enoyl-CoA => 5-Methyl-3-oxo-4-hexenoyl-CoA. 3-Hydroxy-5-methylhex-4-enoyl-CoA + NAD+ <=> 5-Methyl-3-oxo-4-hexenoyl-CoA + NADH + H+ (R08094, EC 1.1.1.35). Catalysed by 3-hydroxyacyl-CoA dehydrogenase / enoyl-CoA hydratase / 3-hydroxybutyryl-CoA epimerase: AI22_16670; 3-hydroxyacyl-CoA dehydrogenase / enoyl-CoA hydratase / 3-hydroxybutyryl-CoA epimerase / enoyl-CoA isomerase: fadB.
- 5-Methyl-3-oxo-4-hexenoyl-CoA => 3-Methylcrotonyl-CoA. 5-Methyl-3-oxo-4-hexenoyl-CoA + CoA <=> 3-Methylcrotonyl-CoA + Acetyl-CoA (R08095, EC 2.3.1.16). Catalysed by acetyl-CoA acyltransferase: fadA, AI22_25855, AI22_23170.
- cis-2-Methyl-5-isopropylhexa-2,5-dienoyl-CoA => 3-Hydroxy-2,6-dimethyl-5-methylene-heptanoyl-CoA. cis-2-Methyl-5-isopropylhexa-2,5-dienoyl-CoA + H2O <=> 3-Hydroxy-2,6-dimethyl-5-methylene-heptanoyl-CoA (R06411, EC 4.2.1.17). Catalysed by enoyl-CoA hydratase: AI22_16110, AI22_26450; 3-hydroxyacyl-CoA dehydrogenase / enoyl-CoA hydratase / 3-hydroxybutyryl-CoA epimerase: AI22_16670; 3-hydroxyacyl-CoA dehydrogenase / enoyl-CoA hydratase / 3-hydroxybutyryl-CoA epimerase / enoyl-CoA isomerase: fadB.
- trans-2-Methyl-5-isopropylhexa-2,5-dienoyl-CoA => 3-Hydroxy-2,6-dimethyl-5-methylene-heptanoyl-CoA. trans-2-Methyl-5-isopropylhexa-2,5-dienoyl-CoA + H2O <=> 3-Hydroxy-2,6-dimethyl-5-methylene-heptanoyl-CoA (R06412, EC 4.2.1.17). Catalysed by enoyl-CoA hydratase: AI22_16110, AI22_26450; 3-hydroxyacyl-CoA dehydrogenase / enoyl-CoA hydratase / 3-hydroxybutyryl-CoA epimerase: AI22_16670; 3-hydroxyacyl-CoA dehydrogenase / enoyl-CoA hydratase / 3-hydroxybutyryl-CoA epimerase / enoyl-CoA isomerase: fadB.
- Links (R)-(+)-Citronellal and Citronellate. (R)-(+)-Citronellal + NAD+ + H2O <=> Citronellate + NADH + H+ (R08087, EC 1.2.1.-). Catalysed by citronellol/citronellal dehydrogenase: AI22_22895; citronellol/citronellal dehydrogenase: AI22_22920.
- Citronellate => Citronellyl-CoA. Citronellate + CoA + ATP <=> Citronellyl-CoA + AMP + Diphosphate (R08088, EC 6.2.1.-). Catalysed by citronellyl-CoA synthetase: AI22_22925.
- Citronellyl-CoA => Geranoyl-CoA. Citronellyl-CoA + Acceptor <=> Geranoyl-CoA + Reduced acceptor (R08089, EC 1.3.99.-). Catalysed by citronellyl-CoA dehydrogenase: AI22_22905.
- Links (S)-(-)-Citronellal and Citronellate. (S)-(-)-Citronellal + NAD+ + H2O <=> Citronellate + NADH + H+ (R08096, EC 1.2.1.-). Catalysed by citronellol/citronellal dehydrogenase: AI22_22895; citronellol/citronellal dehydrogenase: AI22_22920.
- Links beta-Citronellol and (R)-(+)-Citronellal. beta-Citronellol + NAD+ <=> (R)-(+)-Citronellal + NADH + H+ (R10125, EC 1.1.1.-). Catalysed by citronellol/citronellal dehydrogenase: AI22_22895; citronellol/citronellal dehydrogenase: AI22_22920.
- Links (-)-Citronellol and (S)-(-)-Citronellal. (-)-Citronellol + NAD+ <=> (S)-(-)-Citronellal + NADH + H+ (R10126, EC 1.1.1.-). Catalysed by citronellol/citronellal dehydrogenase: AI22_22895; citronellol/citronellal dehydrogenase: AI22_22920.
